AGORA 1.03 Gordonia terrae NBRC 100016: ROS detoxification
Organism: Gordonia terrae NBRC 100016
3 reactions and 6 genes.

1. Superoxide Dismutase, EC 1.15.1.1
   2 H+ + 2 superoxide → Hydrogen peroxide + O2  (cytosol)
   Genes: g.241256.CDS.4697 or g.241256.CDS.2296

2. hydrogen peroxide reductase (thioredoxin), EC 1.11.1.15, 1.11.1.16
   Hydrogen peroxide + Reduced thioredoxin → 2 H2O + Oxidized thioredoxin  (cytosol)
   Genes: g.241256.CDS.2826

3. Hydrogen-Peroxide:Hydrogen-Peroxide Oxidoreductase Ec:1.11.1.6
   2 Hydrogen peroxide → 2 H2O + O2  (cytosol)
   Genes: (g.241256.CDS.4249 or g.241256.CDS.1216 or g.241256.CDS.3216) or (g.241256.CDS.4249 or g.241256.CDS.3216 or g.241256.CDS.1216)